Vitamin B6 metabolism in Thermanaerovibrio acidaminovorans DSM 6589
Subsystem of KBase model GCF_000024905.1, a genome-scale metabolic model of Thermanaerovibrio acidaminovorans DSM 6589. It holds 3 reactions and 4 genes.
The model file names no subsystems; reactions are grouped by the subsystem or pathway that their identifiers have in BiGG, VMH, KEGG or MetaCyc, so a group may be only a fragment of its pathway.

1. D-erythrose 4-phosphate:NAD+ oxidoreductase, EC 1.2.1.72
   H2O + NAD + D-Erythrose4-phosphate => NADH + 2 H+ + 4-Phosphoerythronate  (cytosol)
   Genes: Taci_0889

2. O-Phospho-4-hydroxy-L-threonine phospho-lyase (adding water), EC 4.2.3.1
   H2O + 4-(Phosphonooxy)-threonine => Phosphate + 4-Hydroxy-L-threonine  (cytosol)
   Genes: Taci_1241

3. Pyridoxal 5-phosphate synthase
   L-Glutamine + Glyceraldehyde3-phosphate + D-Ribulose5-phosphate => 3 H2O + Phosphate + Pyridoxal phosphate + L-Glutamate + H+  (cytosol)
   Genes: Taci_0565 or Taci_0566